# Cardiolipin Biosynthesis CL(18:0/22:6(4Z,7Z,10Z,13Z,16Z,19Z)/16:0/18:4(6Z,9Z,12Z,15Z)) (SMP0291086)

Organism: Mus musculus
Category: Metabolite Pathway / Metabolic

## Description
Cardiolipin (CL) is an important component of the inner mitochondrial membrane where it constitutes about 20% of the total lipid composition. It is essential for the optimal function of numerous enzymes that are involved in mitochondrial energy metabolism (Wikipedia). Cardiolipin biosynthesis occurs mainly in the mitochondria, but there also exists an alternative synthesis route for CDP-diacylglycerol that takes place in the endoplasmic reticulum. This second route may supplement this pathway. All membrane-localized enzymes are coloured dark green in the image. First, dihydroxyacetone phosphate (or glycerone phosphate) from glycolysis is used by the cytosolic enzyme glycerol-3-phosphate dehydrogenase [NAD(+)] to synthesize sn-glycerol 3-phosphate. Second, the mitochondrial outer membrane enzyme glycerol-3-phosphate acyltransferase esterifies an acyl-group to the sn-1 position of sn-glycerol 3-phosphate to form 1-acyl-sn-glycerol 3-phosphate (lysophosphatidic acid or LPA). Third, the enzyme 1-acyl-sn-glycerol-3-phosphate acyltransferase converts LPA into phosphatidic acid (PA or 1,2-diacyl-sn-glycerol 3-phosphate) by esterifying an acyl-group to the sn-2 position of the glycerol backbone. PA is then transferred to the inner mitochondrial membrane to continue cardiolipin synthesis. Fourth, magnesium-dependent phosphatidate cytidylyltransferase catalyzes the conversion of PA into CDP-diacylglycerol. Fifth, CDP-diacylglycerol--glycerol-3-phosphate 3-phosphatidyltransferase synthesizes phosphatidylglycerophosphate (PGP). Sixth, phosphatidylglycerophosphatase and protein-tyrosine phosphatase dephosphorylates PGP to form phosphatidylglycerol (PG). Last, cardiolipin synthase catalyzes the synthesis of cardiolipin by transferring a phosphatidyl group from a second CDP-diacylglycerol to PG. It requires a divalent metal cation cofactor.

## Reactions among these elements
1. Dihydroxyacetone phosphate + NADH => Glycerol 3-phosphate + NAD; enzyme: Glycerol-3-phosphate dehydrogenase [NAD(+)], cytoplasmic (Gpd1)
2. LysoPA(18:0/0:0) + Docosahexaenoyl-CoA => PA(18:0/22:6(4Z,7Z,10Z,13Z,16Z,19Z)) + Coenzyme A; enzyme: 1-Acyl-sn-glycerol-3-phosphate acyltransferase epsilon (Agpat5)
3. Cytidine triphosphate + PA(18:0/22:6(4Z,7Z,10Z,13Z,16Z,19Z)) => Pyrophosphate + CDP-DG(18:0/22:6(4Z,7Z,10Z,13Z,16Z,19Z)); enzyme: Phosphatidate cytidylyltransferase 2 (Cds2)
4. CDP-DG(18:0/22:6(4Z,7Z,10Z,13Z,16Z,19Z)) + Glycerol 3-phosphate => PGP(18:0/22:6(4Z,7Z,10Z,13Z,16Z,19Z)) + Cytidine monophosphate; enzyme: CDP-diacylglycerol--glycerol-3-phosphate 3-phosphatidyltransferase, mitochondrial (Pgs1)

## Proteins
Glycerol-3-phosphate dehydrogenase [NAD(+)], cytoplasmic (Gpd1, P13707); Glycerol-3-phosphate dehydrogenase [NAD(+)], cytoplasmic (Gpd1, Q5DTS5); 1-Acyl-sn-glycerol-3-phosphate acyltransferase epsilon (Agpat5, Q9D1E8); 1-acyl-sn-glycerol-3-phosphate acyltransferase epsilon (Agpat5, Q8CGN6); Phosphatidate cytidylyltransferase 2 (Cds2, Q99L43); Phosphatidate cytidylyltransferase 2 (Cds2, Q6NSU1); CDP-diacylglycerol--glycerol-3-phosphate 3-phosphatidyltransferase, mitochondrial (Pgs1, Q8BHF7); CDP-diacylglycerol--glycerol-3-phosphate 3-phosphatidyltransferase, mitochondrial (Pgs1, Q8R4R7); Phosphatidylglycerophosphatase and protein-tyrosine phosphatase 1 (Ptpmt1, Q66GT5); Phosphatidylglycerophosphatase and protein-tyrosine phosphatase 1 (Ptpmt1, Q9D622); Glycerol-3-phosphate acyltransferase; Cardiolipin synthase

## Genes in the diagram
Gpam, Crls1

## Metabolites
CDP-DG(18:0/22:6(4Z,7Z,10Z,13Z,16Z,19Z)); Coenzyme A; Cytidine monophosphate; Cytidine triphosphate; Dihydroxyacetone phosphate; Docosahexaenoyl-CoA; Glycerol 3-phosphate; Heptadecanoyl-CoA; Hydrogen Ion; LysoPA(18:0/0:0); NAD; NADH; PA(18:0/22:6(4Z,7Z,10Z,13Z,16Z,19Z)); PG(16:0/16:0); PGP(18:0/22:6(4Z,7Z,10Z,13Z,16Z,19Z)); Phosphate; Pyrophosphate; Water

## References
PMID 3027100, PMID 3755721, PMID 3015943, PMID 1721057, PMID 16682971, PMID 16141072